One subsystem of 1496.3080.PATRIC.KEGGprot.bhi (csbl/cdifficile_diet_interactions), a genome-scale metabolic model of an organism or community that the file does not name: 39 reactions.
The model file names no subsystems; reactions are grouped by the subsystem or pathway that their identifiers have in BiGG, VMH, KEGG or MetaCyc, so a group may be only a fragment of its pathway.

- L-Valine [extracellular] ⇌ L-Valine [cytosol]. Trans-Rxnbwi-115362.Ce.Maizeexp.Val_Val, no gene assigned.
- 2 Phosphate [extracellular] + D-mannose-6-phosphate [extracellular] ⇌ 2 Phosphate [cytosol] + D-mannose-6-phosphate [cytosol]. Mannose-6-phosphate transport via phosphate antiport (periplasm), no gene assigned.
- H+ [extracellular] + D-mannose-6-phosphate [extracellular] ⇌ H+ [cytosol] + D-mannose-6-phosphate [cytosol]. MAN6P transport in/out via proton symport, no gene assigned.
- Pyridoxol [extracellular] ⇌ Pyridoxol [cytosol]. Vitamin B6 Transport (Plasma Membrane), no gene assigned.
- 2 Cl- [extracellular] + H+ [extracellular] ⇌ H+ [cytosol] + 2 Cl- [cytosol]. Chloride/Proton Antiport, no gene assigned.
- 2 L-Leucine [extracellular] + 2 H+ [extracellular] ⇌ 2 L-Leucine [cytosol] + 2 H+ [cytosol]. Cotransport of L-leucine and H+, no gene assigned.
- L-Tryptophan [extracellular] ⇌ L-Tryptophan [cytosol]. tryptophan uptake, no gene assigned.
- HYXN [extracellular] ⇌ HYXN [cytosol]. Hypoxanthine transport via diffusion (extracellular to periplasm), no gene assigned.
- L-Glutamate [extracellular] + L-Proline [extracellular] ⇌ L-Glutamate [cytosol] + L-Proline [cytosol]. -, no gene assigned.
- L-Glutamate [extracellular] + L-Aspartate [extracellular] ⇌ L-Glutamate [cytosol] + L-Aspartate [cytosol]. Aspartate-glutamate transporter, no gene assigned.
- L-Arginine [extracellular] ⇌ L-Arginine [cytosol]. L-arginine transport via diffusion (extracellular to periplasm), no gene assigned.
- L-Arginine [extracellular] + L-Glutamine [extracellular] ⇌ L-Arginine [cytosol] + L-Glutamine [cytosol]. sodium independent glutamine/arginine exchange, no gene assigned.
- Mg [extracellular] ⇌ Mg [cytosol]. magnesium transport in/out via permease (no H+) (EC 1.A.35.-.-), no gene assigned.
- Folate [extracellular] ⇌ Folate [cytosol]. Folate Transport (Plasma Membrane), no gene assigned.
- L-Lysine [extracellular] ⇌ L-Lysine [cytosol]. L-lysine transport via diffusion (extracellular to periplasm), no gene assigned.
- 2 L-Methionine [extracellular] + 2 H+ [extracellular] ⇌ 2 L-Methionine [cytosol] + 2 H+ [cytosol]. Cotransport of L-methionine and H+, no gene assigned.
- Riboflavin [extracellular] ⇌ Riboflavin [cytosol]. Riboflavin permease, no gene assigned.
- Sucrose [extracellular] ⇌ Sucrose [cytosol]. sucrose transport transport via diffusion (extracellular to periplasm), no gene assigned.
- 4 H+ [extracellular] ⇌ 4 H+ [cytosol]. RXN0-5267.cp, no gene assigned.
- 2 L-Histidine [extracellular] + 2 H+ [extracellular] ⇌ 2 H+ [cytosol] + 2 L-Histidine [cytosol]. Cotransport of L-histidine and H+, no gene assigned.
- 3 H+ [extracellular] + 2 Na+ [extracellular] ⇌ 3 H+ [cytosol] + 2 Na+ [cytosol]. sodium proton antiporter (H:NA is 1.5) (periplasm), no gene assigned.
- Cytosine [extracellular] ⇌ Cytosine [cytosol]. cytosine transport via diffusion (extracellular to periplasm), no gene assigned.
- Mn2+ [extracellular] ⇌ Mn2+ [cytosol]. manganese transport in via permease (no H+), no gene assigned.
- Menaquinol 8 [extracellular] + Trithionate [extracellular] ⇌ Menaquinone 8 [cytosol] + Sulfite [cytosol] + H2S2O3 [cytosol]. Trithionate Reductase, no gene assigned.
- BIOT [extracellular] ⇌ BIOT [cytosol]. TRANS-RXN0-240.cp, no gene assigned.
- Ca2+ [extracellular] ⇌ Ca2+ [cytosol]. calcium (Ca+2) transport via diffusion (extracellular to periplasm), no gene assigned.
- 2 L-Phenylalanine [extracellular] + 2 H+ [extracellular] ⇌ 2 L-Phenylalanine [cytosol] + 2 H+ [cytosol]. Cotransport of L-phenylalanine and H+, no gene assigned.
- L-Isoleucine [extracellular] ⇌ L-Isoleucine [cytosol]. L-isoleucine transport via diffusion (extracellular to periplasm), no gene assigned.
- Co2+ [extracellular] ⇌ Co2+ [cytosol]. cobalt (Co+2) transport via diffusion (extracellular to periplasm), no gene assigned.
- Nicotinamide [extracellular] ⇌ Nicotinamide [cytosol]. Nicotinamide Transport, no gene assigned.
- H+ [extracellular] + Nitrite [extracellular] + 3 Menaquinol 8 [extracellular] → 2 H2O [cytosol] + NH3 [cytosol] + 3 Menaquinone 8 [cytosol]. nitrite Reductase (Menaquinole-8, periplasm), no gene assigned.
- L-Tyrosine [extracellular] ⇌ L-Tyrosine [cytosol]. L-tyrosine transport via diffusion (extracellular to periplasm), no gene assigned.
- 2 H+ [extracellular] + 2 L-Cysteine [extracellular] ⇌ 2 H+ [cytosol] + 2 L-Cysteine [cytosol]. Cotransport of L-cysteine and H+, no gene assigned.
- H+ [extracellular] + L-Asparagine [extracellular] ⇌ H+ [cytosol] + L-Asparagine [cytosol]. Trans-Rxnbwi-115637.Ce.Maizeexp.Asn_Asn, no gene assigned.
- L-Threonine [extracellular] + Na+ [extracellular] ⇌ L-Threonine [cytosol] + Na+ [cytosol]. L-threonine  via sodium symport (periplasm), no gene assigned.
- 2 L-Serine [extracellular] + 2 H+ [extracellular] ⇌ 2 L-Serine [cytosol] + 2 H+ [cytosol]. Cotransport of L-serine and H+, no gene assigned.
- D-Glucose [extracellular] + Phosphoenolpyruvate [cytosol] → Pyruvate [cytosol] + D-glucose-6-phosphate [cytosol]. D-Glucose Transport Via Pep:Pyr Pts, no gene assigned.
- 2 L-Alanine [extracellular] + 2 H+ [extracellular] ⇌ 2 L-Alanine [cytosol] + 2 H+ [cytosol]. Cotransport of L-alanine and H+, no gene assigned.
- 2 Glycine [extracellular] + 2 H+ [extracellular] ⇌ 2 Glycine [cytosol] + 2 H+ [cytosol]. Cotransport of L-glycine and H+, no gene assigned.

Subsystem: Transport